One subsystem of AGORA2 Campylobacter coli 317 04, a genome-scale metabolic model of Campylobacter coli 317 04, version 2.01: 15 reactions and 10 genes.

1. 1-deoxy-D-xylulose 5-phosphate synthase, EC 4.1.3.37
   Glyceraldehyde 3-phosphate + H+ + Pyruvate → CO2 + 1-deoxy-D-xylulose 5-phosphate  (cytosol)
   Genes: 887300.3.53.peg

2. 1-deoxy-D-xylulose reductoisomerase, reversible, EC 1.1.1.267
   1-deoxy-D-xylulose 5-phosphate + H+ + NADPH ⇌ 2-C-methyl-D-erythritol 4-phosphate + NADP+  (cytosol)
   Genes: CCO71_RS02945 or WP_002825240.1

3. 2-C-methyl-D-erythritol 4-phosphate cytidylyltransferase, EC 2.7.7.60
   2-C-methyl-D-erythritol 4-phosphate + CTP + H+ → 4-(cytidine 5-diphospho)-2-C-methyl-D-erythritol + Diphosphate  (cytosol)
   Genes: CCO71_RS01290

4. 4-(cytidine 5-diphospho)-2-C-methyl-D-erythritol kinase, EC 2.7.1.148
   4-(cytidine 5-diphospho)-2-C-methyl-D-erythritol + ATP → 2-phospho-4-(cytidine 5-diphospho)-2-C-methyl-D-erythritol + ADP + H+  (cytosol)
   Genes: CCO71_RS06755

5. 2-C-methyl-D-erythritol 2,4-cyclodiphosphate synthase, EC 4.6.1.12
   2-phospho-4-(cytidine 5-diphospho)-2-C-methyl-D-erythritol → 2-C-methyl-D-erythritol 2,4-cyclodiphosphate + CMP  (cytosol)
   Genes: CCO71_RS01290

6. 2C-methyl-D-erythritol 2,4 cyclodiphosphate dehydratase, EC 1.17.7.1
   2-C-methyl-D-erythritol 2,4-cyclodiphosphate + NADH → 1-hydroxy-2-methyl-2-(E)-butenyl 4-diphosphate + H2O + NAD+  (cytosol)
   Genes: CCO71_RS03675

7. 1-hydroxy-2-methyl-2-(E)-butenyl 4-diphosphate reductase (dmpp), EC 1.17.1.2
   1-hydroxy-2-methyl-2-(E)-butenyl 4-diphosphate + H+ + NADH → Dimethylallyl diphosphate + H2O + NAD+  (cytosol)
   Genes: CCO71_RS07015 or FOC43_RS03000

8. 4-hydroxy-3-methylbut-2-enyl diphosphate reductase (NADP), reversible, EC 1.17.1.2
   1-hydroxy-2-methyl-2-(E)-butenyl 4-diphosphate + H+ + NADPH ⇌ Dimethylallyl diphosphate + H2O + NADP+  (cytosol)
   Genes: FOC43_RS03000 or CCO71_RS07015

9. dimethylallyl-diphosphate:leachianone-G 2-dimethylallyltransferase
   Dimethylallyl diphosphate + Leachianone G ⇌ Diphosphate + Sophoraflavanone G  (cytosol)
   Genes: CCO71_RS04940

10. 1-hydroxy-2-methyl-2-(E)-butenyl 4-diphosphate reductase (ipdp), EC 1.17.1.2
   1-hydroxy-2-methyl-2-(E)-butenyl 4-diphosphate + H+ + NADH → H2O + Isopentenyl diphosphate + NAD+  (cytosol)
   Genes: CCO71_RS07015 or FOC43_RS03000

11. all-trans-Heptaprenyltransferase, EC 2.5.1.90
   all-trans-Heptaprenyl diphosphate + Isopentenyl diphosphate → all-trans-Octaprenyl diphosphate + Diphosphate  (cytosol)

12. trans-hexaprenyltranstransferase, EC 2.5.1.30
   all-trans-Hexaprenyl diphosphate + Isopentenyl diphosphate → all-trans-Heptaprenyl diphosphate + Diphosphate  (cytosol)

13. Hexaprenyl-pyrophosphate-synthase, EC 2.5.1.83
   Farnesyl diphosphate + 3 Isopentenyl diphosphate → all-trans-Hexaprenyl diphosphate + 3 Diphosphate  (cytosol)

14. isopentenyl-diphosphateNAD(P)+ oxidoreductase, EC 1.17.1.2
   1-hydroxy-2-methyl-2-(E)-butenyl 4-diphosphate + H+ + NADPH → H2O + Isopentenyl diphosphate + NADP+  (cytosol)
   Genes: CCO71_RS07015 or FOC43_RS03000

15. S-prenyl-L-cysteine:oxygen oxidoreductase
   H2O + O2 + Prenyl-L-cysteine → L-cysteine + Hydrogen peroxide + Prenal  (cytosol)
   Genes: WP_002806713.1

Genes: CCO71_RS06755, CCO71_RS07015, FOC43_RS03000, CCO71_RS02945, WP_002825240.1, 887300.3.53.peg, CCO71_RS04940, CCO71_RS03675, CCO71_RS01290, WP_002806713.1

Subsystem: Terpenoid backbone biosynthesis